Tyrosine metabolism in Saccharomyces cerevisiae S288C
Subsystem of Model Exported from COBRA Toolbox (hongzhonglu/yeast_GEM_multi_omics_analysis), a genome-scale metabolic model of Saccharomyces cerevisiae S288C. It holds 8 reactions and 4 genes.

reaction | equation | compartment | EC | gene rule | PMID
aldehyde dehydrogenase (tryptophol, NAD) | H+ + indol-3-ylacetaldehyde + NADH → NAD + tryptophol | cytoplasm | - | ADH5 [YBR145W] or SFA1 [YDL168W] or ADH1 [YOL086C] | -
formaldehyde dehydrogenase | formaldehyde + glutathione + NAD → H+ + NADH + S-formylglutathione | cytoplasm | - | SFA1 [YDL168W] | -
tyrosine transaminase | 3-(4-hydroxyphenyl)pyruvate + L-glutamate ⇌ 2-oxoglutarate + L-tyrosine | cytoplasm | - | ARO8 [YGL202W] | -
acid phosphatase / phosphotransferase | H2O + O(4)-phospho-L-tyrosine → L-tyrosine + phosphate | cytoplasm | - | - | -
4-Hydroxyphenylpyruvate:oxygen oxidoreductase (hydroxylating,decarboxylating) | 3-(4-hydroxyphenyl)pyruvate + oxygen → CO2 + homogentisate | cytoplasm | - | - | -
Homogentisate:oxygen 1,2-oxidoreductase (decyclizing) | oxygen + homogentisate → H+ + 4-maleylacetoacetate | cytoplasm | - | - | -
4-Maleylacetoacetate cis-trans-isomerase | 4-maleylacetoacetate → 4-fumarylacetoacetate | cytoplasm | - | - | -
4-fumarylacetoacetate fumarylhydrolase | H2O + 4-fumarylacetoacetate → fumarate + H+ + acetoacetate | cytoplasm | - | - | -

Genes: ADH5, SFA1, ADH1, ARO8